Cardiolipin Biosynthesis CL(i-13:0/a-21:0/i-19:0/a-25:0) (SMP0056473, PW057391)

Organism: Homo sapiens
Category: Disease

Summary
Cardiolipin (CL) is an important component of the inner mitochondrial membrane where it constitutes about 20% of the total lipid composition. It is essential for the optimal function of numerous enzymes that are involved in mitochondrial energy metabolism. (Wikipedia) Cardiolipin biosynthesis occurs mainly in the mitochondria, but there also exists an alternative synthesis route for CDP-diacylglycerol that takes place in the endoplasmic reticulum. This second route may supplement this pathway. All membrane-localized enzymes are coloured dark green in the image. First, dihydroxyacetone phosphate (or glycerone phosphate) from glycolysis is used by the cytosolic enzyme glycerol-3-phosphate dehydrogenase [NAD(+)] to synthesize sn-glycerol 3-phosphate. Second, the mitochondrial outer membrane enzyme glycerol-3-phosphate acyltransferase esterifies an acyl-group to the sn-1 position of sn-glycerol 3-phosphate to form 1-acyl-sn-glycerol 3-phosphate (lysophosphatidic acid or LPA). Third, the enzyme 1-acyl-sn-glycerol-3-phosphate acyltransferase converts LPA into phosphatidic acid (PA or 1,2-diacyl-sn-glycerol 3-phosphate) by esterifying an acyl-group to the sn-2 position of the glycerol backbone. PA is then transferred to the inner mitochondrial membrane to continue cardiolipin synthesis. Fourth, magnesium-dependent phosphatidate cytidylyltransferase catalyzes the conversion of PA into CDP-diacylglycerol. Fifth, CDP-diacylglycerol--glycerol-3-phosphate 3-phosphatidyltransferase synthesizes phosphatidylglycerophosphate (PGP). Sixth, phosphatidylglycerophosphatase and protein-tyrosine phosphatase dephosphorylates PGP to form phosphatidylglycerol (PG). Last, cardiolipin synthase catalyzes the synthesis of cardiolipin by transferring a phosphatidyl group from a second CDP-diacylglycerol to PG. It requires a divalent metal cation cofactor. Newly synthesized cardiolipins undergo remodeling, a process carried out by the enzyme tafazzin. A mutated tafazzin gene disrupts this post-synthetic remodeling and causes Barth syndrome (BTHS), an X-linked human disease (PMID: 16973164). BTHS patients seem to lack acyl specificity and consequently, many potential cardiolipin species can exist (PMID: 16226238).

Reactions
1. NADH + Dihydroxyacetone phosphate + Hydrogen Ion => NAD + Glycerol 3-phosphate; enzyme: Glycerol-3-phosphate dehydrogenase [NAD(+)], cytoplasmic (GPD1)
2. Isotridecanoyl-CoA + Glycerol 3-phosphate => Coenzyme A + LPA(i-13:0/0:0); enzyme: Glycerol-3-phosphate acyltransferase 1, mitochondrial (GPAM)
3. LPA(i-13:0/0:0) + Anteisoheneicosanoyl-CoA => Coenzyme A + PA(i-13:0/a-21:0); enzyme: 1-acyl-sn-glycerol-3-phosphate acyltransferase epsilon (AGPAT5)
4. Cytidine triphosphate + PA(i-13:0/a-21:0) => Pyrophosphate + CDP-DG(i-13:0/a-21:0); enzyme: Phosphatidate cytidylyltransferase 2 (CDS2); EC 2.7.7.41
5. CDP-DG(i-13:0/a-21:0) + Glycerol 3-phosphate => Cytidine monophosphate + PGP(i-13:0/a-21:0); enzyme: CDP-diacylglycerol--glycerol-3-phosphate 3-phosphatidyltransferase, mitochondrial (PGS1); EC 2.7.8.5
6. PGP(i-13:0/a-21:0) + Water => PG(i-13:0/a-21:0) + Phosphate; enzyme: Phosphatidylglycerophosphatase and protein-tyrosine phosphatase 1 (PTPMT1)
7. PG(i-13:0/a-21:0) + CDP-DG(i-19:0/a-25:0) => Cytidine monophosphate + CL(i-13:0/a-21:0/i-19:0/a-25:0); enzyme: Cardiolipin synthase (CRLS1)

Linked pathways
Glycolysis via Dihydroxyacetone phosphate

Proteins
Phosphatidate cytidylyltransferase 2 (CDS2, O95674); Cardiolipin synthase (CRLS1, Q9UJA2); CDP-diacylglycerol--glycerol-3-phosphate 3-phosphatidyltransferase, mitochondrial (PGS1, Q32NB8); Glycerol-3-phosphate acyltransferase 1, mitochondrial (GPAM, Q9HCL2); Glycerol-3-phosphate dehydrogenase [NAD(+)], cytoplasmic (GPD1, P21695); Phosphatidylglycerophosphatase and protein-tyrosine phosphatase 1 (PTPMT1, Q8WUK0); 1-acyl-sn-glycerol-3-phosphate acyltransferase epsilon (AGPAT5, Q9NUQ2)

Metabolites
Anteisoheneicosanoyl-CoA; CDP-DG(i-13:0/a-21:0); CDP-DG(i-19:0/a-25:0); CL(i-13:0/a-21:0/i-19:0/a-25:0); Coenzyme A; Cytidine monophosphate; Cytidine triphosphate; Dihydroxyacetone phosphate; Glycerol 3-phosphate; Hydrogen Ion; Isotridecanoyl-CoA; LPA(i-13:0/0:0); NAD; NADH; PA(i-13:0/a-21:0); PG(i-13:0/a-21:0); PGP(i-13:0/a-21:0); Phosphate; Pyrophosphate; Water

References
PMID 16678169, PMID 21173190, PMID 22409430, PMID 18238778, PMID 16460752, PMID 24549054, PMID 7772607, PMID 14702039, PMID 17974005